Benzoate degradation in Escherichia coli O104 H4 str C227 11
Subsystem of AGORA2 Escherichia coli O104 H4 str C227 11, a genome-scale metabolic model of Escherichia coli O104 H4 str C227 11, version 2.01. It holds 3 reactions and 2 genes.

- Coenzyme A + 3-Oxoadipyl-CoA → Acetyl-CoA + Succinyl-CoA in the cytosol. 3-oxoadipyl-CoA thiolase (EC 2.3.1.174), no gene assigned.
- cis-1,2-dihydroxycyclohexa-3,5-diene-1-carboxylate + Nicotinamide adenine dinucleotide → Catechol + Carbon dioxide + proton + Nicotinamide adenine dinucleotide - reduced in the cytosol. 1,2-dihydrodihydroxybenzoate dehydrogenase (EC 1.3.1.25), encoded by WP_000347664.1. MetaNetX MNXR989.
- Benzoylformate + proton ⇌ Benzaldehyde + Carbon dioxide in the cytosol. benzoylformate carboxy-lyase, encoded by C22711_RS12230.